One subsystem of Streptococcus_pneumoniae_R6_SEED_model (yw595/SEED), a genome-scale metabolic model of Streptococcus pneumoniae R6: 7 reactions and 6 genes.

1. ATP:glycerol 3-phosphotransferase, EC 2.7.1.30
   ATP + Glycerol ⇌ ADP + Glycerol-3-phosphate  (cytosol)
   Genes: peg.1988

2. sn-Glycerol-3-phosphate:(acceptor) 2-oxidoreductase, EC 1.1.99.5
   FAD + Glycerol-3-phosphate ⇌ Glycerone-phosphate + FADH2  (cytosol)
   Genes: peg.1986 and peg.1987

3. sn-Glycerol-3-phosphate:NADP+ 2-oxidoreductase, EC 1.1.1.94
   NADP + Glycerol-3-phosphate ⇌ NADPH + H+ + Glycerone-phosphate  (cytosol)
   Genes: peg.1899

4. sn-Glycerol-3-phosphate:NAD+ 2-oxidoreductase, EC 1.1.1.8
   NAD + Glycerol-3-phosphate ⇌ NADH + H+ + Glycerone-phosphate  (cytosol)
   Genes: peg.1899

5. sn-Glycero-3-phosphoethanolamine glycerophosphohydrolase, EC 3.1.4.46
   H2O + Glycerophosphoethanolamine ⇌ Glycerol-3-phosphate + Aminoethanol  (cytosol)
   Genes: peg.2076

6. sn-Glycero-3-phosphocholine glycerophosphohydrolase, EC 3.1.4.46
   H2O + Glycerophosphocholine ⇌ Glycerol-3-phosphate + Choline  (cytosol)
   Genes: peg.2076

7. Glycerol:NAD+ oxidoreductase, EC 1.1.1.6
   NAD + Glycerol ⇌ NADH + H+ + Glycerone  (cytosol)
   Genes: peg.234

Subsystem: Glycerol and Glycerol-3-phosphate Uptake and Utilization